One subsystem of AGORA2 Streptococcus agalactiae MRI Z1 202, a genome-scale metabolic model of Streptococcus agalactiae MRI Z1 202, version 2.01: 8 reactions and 9 genes.

- 2-Dehydro-3-deoxy-D-galactonate 6-phosphate ⇌ Glyceraldehyde 3-phosphate + Pyruvate in the cytosol. 2-dehydro-3-deoxy-6-phosphogalactonate aldolase (EC 4.1.2.21), encoded by SAG0115_RS0104170 or folB [WP_000358071.1].
- D-Tagatose 1,6-biphosphate ⇌ Dihydroxyacetone phosphate + Glyceraldehyde 3-phosphate in the cytosol. Tagatose-bisphosphate aldolase (EC 4.1.2.40), encoded by SAG0115_RS0106870.
- 6-Phospho-D-galactose ⇌ D-Tagatose 6-phosphate in the cytosol. galactose-6-phosphate isomerase (EC 5.3.1.26), encoded by SAG0115_RS0106885 or SAG0115_RS0106880.
- ATP + D-Galactose → ADP + D-galactopyranose 1-phosphate + proton in the cytosol. Galactokinase (EC 2.7.1.6), no gene assigned.
- D-galactopyranose 1-phosphate + proton + UTP ⇌ Diphosphate + UDP-D-galactose(2-) in the cytosol. Galactose-1-Phosphate Uridylyltransferase (EC 2.7.7.10, 2.7.7.64), encoded by SAG0115_RS0106270.
- UDPglucose ⇌ UDP-D-galactose(2-) in the cytosol. UDPglucose 4-Epimerase (EC 5.1.3.2), encoded by SAG0115_RS0106845.
- D-galactopyranose 1-phosphate + UDPglucose ⇌ D-Glucose 1-phosphate + UDP-D-galactose(2-) in the cytosol. UDPglucose-Hexose-1-Phosphate Uridylyltransferase (EC 2.7.7.12), no gene assigned.
- D-Glucose 1-phosphate + proton + UTP ⇌ Diphosphate + UDPglucose in the cytosol. UTP-Glucose-1-Phosphate Uridylyltransferase (EC 2.7.7.9), encoded by galU [WP_000868271.1] or SAG0115_RS0101055.

Genes: SAG0115_RS0104170, folB, SAG0115_RS0106885, SAG0115_RS0106880, SAG0115_RS0106270, galU, SAG0115_RS0101055, SAG0115_RS0106870, SAG0115_RS0106845

Subsystem: Galactose metabolism